MetaCyc:reactive oxygen species degradation in an organism or community that the file does not name
Subsystem of Model Exported from COBRA Toolbox (emilpaulitz/PCM), a genome-scale metabolic model of an organism or community that the file does not name. It holds 4 reactions and 2 genes.

1. hydrogen-peroxide:hydrogen-peroxide oxidoreductase, EC 1.11.1.21, 1.11.1.6
   2 Hydrogen peroxide + 0.44804 prot_standard → 2 H2O, water + O2, oxygen  (chloroplast)
   Note: Imported from aragem model, gpr from Uniprot

2. superoxide:superoxide oxidoreductase (reversible), EC 1.15.1.1
   O2, oxygen + Hydrogen peroxide + 5.09417e-05 prot_G00472 → 2 H+, proton + 2 Superoxide  (chloroplast)
   Genes: ATBur_0_2G27310

3. superoxide:superoxide oxidoreductase, EC 1.15.1.1
   2 H+, proton + 2 Superoxide + 5.09417e-05 prot_G00472 → O2, oxygen + Hydrogen peroxide  (chloroplast)
   Genes: ATBur_0_2G27310

4. glutathione:hydrogen-peroxide oxidoreductase, EC 1.11.1.9
   Hydrogen peroxide + 2 Glutathione + 0.0106857 prot_Q9SZ54 → 2 H2O, water + Glutathione disulfide  (chloroplast)
   Genes: At4g31870
   Note: Imported from aragem model, gpr from Uniprot